Path2Models BMID000000140619: Toluene degradation
Organism: Bacillus cereus F837/76
1 reaction and 4 genes.
The model assigns no subsystems; reactions are grouped by the KEGG pathway of their KEGG reaction, so a group may be only a fragment of its pathway. Arrows are two-way because the pipeline did not curate directions.

- H2O + (E)-2-benzylidenesuccinyl-CoA(5-) ⇌ 2-carboxymethyl-3-hydroxyphenylpropionyl-CoA in the intracellular. R05599 (EC 4.2.1.-), encoded by MetaCyc_GHGC_2897_MONOMER or MetaCyc_GHGC_3476_MONOMER or MetaCyc_GHGC_4528_MONOMER or MetaCyc_GHGC_5026_MONOMER. KEGG R05599.

Genes: MetaCyc_GHGC_2897_MONOMER, MetaCyc_GHGC_3476_MONOMER, MetaCyc_GHGC_4528_MONOMER, MetaCyc_GHGC_5026_MONOMER